# Cardiolipin Biosynthesis CL(18:2(9Z,12Z)/22:6(4Z,7Z,10Z,13Z,16Z,19Z)/20:4(5Z,8Z,11Z,14Z)/22:6(4Z,7Z,10Z,13Z,16Z,19Z)) (SMP0029542, PW030419)

Organism: Homo sapiens
Category: Metabolite Pathway / Metabolic

## Summary
Cardiolipin (CL) is an important component of the inner mitochondrial membrane where it constitutes about 20% of the total lipid composition. It is essential for the optimal function of numerous enzymes that are involved in mitochondrial energy metabolism. (Wikipedia) Cardiolipin biosynthesis occurs mainly in the mitochondria, but there also exists an alternative synthesis route for CDP-diacylglycerol that takes place in the endoplasmic reticulum. This second route may supplement this pathway. All membrane-localized enzymes are coloured dark green in the image. First, dihydroxyacetone phosphate (or glycerone phosphate) from glycolysis is used by the cytosolic enzyme glycerol-3-phosphate dehydrogenase [NAD(+)] to synthesize sn-glycerol 3-phosphate. Second, the mitochondrial outer membrane enzyme glycerol-3-phosphate acyltransferase esterifies an acyl-group to the sn-1 position of sn-glycerol 3-phosphate to form 1-acyl-sn-glycerol 3-phosphate (lysophosphatidic acid or LPA). Third, the enzyme 1-acyl-sn-glycerol-3-phosphate acyltransferase converts LPA into phosphatidic acid (PA or 1,2-diacyl-sn-glycerol 3-phosphate) by esterifying an acyl-group to the sn-2 position of the glycerol backbone. PA is then transferred to the inner mitochondrial membrane to continue cardiolipin synthesis. Fourth, magnesium-dependent phosphatidate cytidylyltransferase catalyzes the conversion of PA into CDP-diacylglycerol. Fifth, CDP-diacylglycerol--glycerol-3-phosphate 3-phosphatidyltransferase synthesizes phosphatidylglycerophosphate (PGP). Sixth, phosphatidylglycerophosphatase and protein-tyrosine phosphatase dephosphorylates PGP to form phosphatidylglycerol (PG). Last, cardiolipin synthase catalyzes the synthesis of cardiolipin by transferring a phosphatidyl group from a second CDP-diacylglycerol to PG. It requires a divalent metal cation cofactor.

## Reactions
1. NADH + Dihydroxyacetone phosphate + Hydrogen Ion => NAD + Glycerol 3-phosphate; catalyst: Glycerol-3-phosphate dehydrogenase [NAD(+)], cytoplasmic (GPD1)
2. Linoleoyl-CoA + Glycerol 3-phosphate => Coenzyme A + LPA(18:2(9Z,12Z)/0:0); catalyst: Glycerol-3-phosphate acyltransferase 1, mitochondrial (GPAM)
3. Docosahexaenoyl-CoA + LPA(18:2(9Z,12Z)/0:0) => Coenzyme A + PA(18:2(9Z,12Z)/22:6(4Z,7Z,10Z,13Z,16Z,19Z)); catalyst: 1-acyl-sn-glycerol-3-phosphate acyltransferase epsilon (AGPAT5)
4. Cytidine triphosphate + PA(18:2(9Z,12Z)/22:6(4Z,7Z,10Z,13Z,16Z,19Z)) => CDP-DG(18:2(9Z,12Z)/22:6(4Z,7Z,10Z,13Z,16Z,19Z)) + Pyrophosphate; catalyst: Phosphatidate cytidylyltransferase 2 (CDS2); EC 2.7.7.41
5. CDP-DG(18:2(9Z,12Z)/22:6(4Z,7Z,10Z,13Z,16Z,19Z)) + Glycerol 3-phosphate => Cytidine monophosphate + PGP(18:2(9Z,12Z)/22:6(4Z,7Z,10Z,13Z,16Z,19Z)); catalyst: CDP-diacylglycerol--glycerol-3-phosphate 3-phosphatidyltransferase, mitochondrial (PGS1); EC 2.7.8.5
6. Water + PGP(18:2(9Z,12Z)/22:6(4Z,7Z,10Z,13Z,16Z,19Z)) => PG(18:2(9Z,12Z)/22:6(4Z,7Z,10Z,13Z,16Z,19Z)) + Phosphate; catalyst: Phosphatidylglycerophosphatase and protein-tyrosine phosphatase 1 (PTPMT1)
7. PG(18:2(9Z,12Z)/22:6(4Z,7Z,10Z,13Z,16Z,19Z)) + CDP-DG(20:4(5Z,8Z,11Z,14Z)/22:6(4Z,7Z,10Z,13Z,16Z,19Z)) => Cytidine monophosphate + CL(18:2(9Z,12Z)/22:6(4Z,7Z,10Z,13Z,16Z,19Z)/20:4(5Z,8Z,11Z,14Z)/22:6(4Z,7Z,10Z,13Z,16Z,19Z)); catalyst: Cardiolipin synthase (CRLS1)

## Linked pathways
Glycolysis via Dihydroxyacetone phosphate

## Proteins
Phosphatidate cytidylyltransferase 2 (CDS2, O95674); Cardiolipin synthase (CRLS1, Q9UJA2); CDP-diacylglycerol--glycerol-3-phosphate 3-phosphatidyltransferase, mitochondrial (PGS1, Q32NB8); Glycerol-3-phosphate acyltransferase 1, mitochondrial (GPAM, Q9HCL2); Glycerol-3-phosphate dehydrogenase [NAD(+)], cytoplasmic (GPD1, P21695); Phosphatidylglycerophosphatase and protein-tyrosine phosphatase 1 (PTPMT1, Q8WUK0); 1-acyl-sn-glycerol-3-phosphate acyltransferase epsilon (AGPAT5, Q9NUQ2)

## Metabolites
CDP-DG(18:2(9Z,12Z)/22:6(4Z,7Z,10Z,13Z,16Z,19Z)); CDP-DG(20:4(5Z,8Z,11Z,14Z)/22:6(4Z,7Z,10Z,13Z,16Z,19Z)); CL(18:2(9Z,12Z)/22:6(4Z,7Z,10Z,13Z,16Z,19Z)/20:4(5Z,8Z,11Z,14Z)/22:6(4Z,7Z,10Z,13Z,16Z,19Z)); Coenzyme A; Cytidine monophosphate; Cytidine triphosphate; Dihydroxyacetone phosphate; Docosahexaenoyl-CoA; Glycerol 3-phosphate; Hydrogen Ion; LPA(18:2(9Z,12Z)/0:0); Linoleoyl-CoA; NAD; NADH; PA(18:2(9Z,12Z)/22:6(4Z,7Z,10Z,13Z,16Z,19Z)); PG(18:2(9Z,12Z)/22:6(4Z,7Z,10Z,13Z,16Z,19Z)); PGP(18:2(9Z,12Z)/22:6(4Z,7Z,10Z,13Z,16Z,19Z)); Phosphate; Pyrophosphate; Water

## References
PMID 16678169, PMID 21173190, PMID 22409430, PMID 18238778, PMID 16460752, PMID 24549054, PMID 7772607, PMID 14702039, PMID 17974005